One subsystem of AGORA2 Escherichia coli O104 H4 str 11 03943, a genome-scale metabolic model of Escherichia coli O104 H4 str 11 03943, version 2.01: 5 reactions and 3 genes.

1. GD1b synthase
   CMP-N-acetyl-beta-neuraminate(2-) + ganglioside GM1 <=> CMP + GD1b + proton  (cytosol)
   Genes: BAE63_RS17050 or WP_000347235.1

2. GD2 synthase
   N-Acetyl-D-galactosaminyl-1,4-beta-N-acetylneuraminyl-2,3-alpha-D- galactosyl-1,4-beta-D-glucosylceramide + CMP-N-acetyl-beta-neuraminate(2-) <=> CMP + GD2 + proton  (cytosol)
   Genes: WP_000347235.1 or BAE63_RS17050

3. GQ1 synthase
   CMP-N-acetyl-beta-neuraminate(2-) + GT1a <=> CMP + GQ1 + proton  (cytosol)
   Genes: WP_000347235.1 or BAE63_RS17050

4. GT1b synthase
   CMP-N-acetyl-beta-neuraminate(2-) + N-acetylneuraminosyl-D-galactosyl-N-acetyl-D-galactosaminyl-(N-acetylneuraminosyl)-D-galactosyl-D-glucosylceramide dianion <=> CMP + GT1b + proton  (cytosol)
   Genes: WP_000347235.1 or BAE63_RS17050

5. Sialidase, Cytosol (Neu2)
   GT1b + Water => N-acetylneuraminate + GD1b  (cytosol)
   Genes: WP_000871517.1

Subsystem: O-glycan degradation